Phenylobacterium-zucineum (paromita98/RECONSTRUCTION-OF-GENOME-SCALE-METABOLIC-MODEL): pyruvate decarboxylation to acetyl CoA
Organism: Phenylobacterium zucineum
11 reactions and 8 genes.

1. pyruvate:NAD+ 2-oxidoreductase (CoA-acetylating) (rxn00154_c0), EC 1.8.1.4, 1.6.4.3
   Pyruvate + NAD + CoA -> CO2 + NADH + Acetyl-CoA  (cytosol)
   Genes: NC_011144_1_1950188_1948800 or NC_011144_1_3781270_3779891

2. acetyl-CoA:enzyme N6-(dihydrolipoyl)lysine S-acetyltransferase (rxn01871_c0), EC 2.3.1.12
   Acetyl-CoA + Dihydrolipoamide <-> CoA + S-Acetyldihydrolipoamide  (cytosol)

3. 2-(alpha-Hydroxyethyl)thiamine diphosphate:lipoamide (rxn02342_c0), EC 1.2.4.1
   2-Hydroxyethyl-ThPP + Lipoamide <-> TPP + S-Acetyldihydrolipoamide  (cytosol)

4. pyruvate:thiamin diphosphate acetaldehydetransferase (decarboxylating) (rxn00011_c0), EC 2.2.1.6, 4.1.3.18
   Pyruvate + H+ + TPP -> CO2 + 2-Hydroxyethyl-ThPP  (cytosol)
   Genes: NC_011144_1_967268_965556

5. glycine synthase (rxn00908_c0), EC 1.4.4.2
   NAD + Glycine + Tetrahydrofolate -> CO2 + NH3 + NADH + 5-10-Methylenetetrahydrofolate  (cytosol)
   Genes: (NC_011144_1_624366_622945 and NC_011144_1_625784_624465) or NC_011144_1_1950188_1948800 or NC_011144_1_3781270_3779891 or NC_011144_1_627615_626527

6. Dihydrolipoamide:NAD+ oxidoreductase (rxn01241_c0), EC 1.8.1.4, 1.6.4.3
   NAD + Dihydrolipoamide <-> H+ + NADH + Lipoamide  (cytosol)
   Genes: NC_011144_1_1950188_1948800 or NC_011144_1_3781270_3779891

7. pyruvate:[dihydrolipoyllysine-residue acetyltransferase]-lipoyllysine 2-oxidoreductase (decarboxylating, acceptor-acetylating) (rxn01242_c0), EC 1.2.4.1
   Pyruvate + H+ + Lipoamide -> CO2 + S-Acetyldihydrolipoamide  (cytosol)

8. 2-oxoadipate dehydrogenase complex (rxn01418_c0), EC 1.2.4.2
   H+ + NAD + CoA + 2-Oxoadipate -> CO2 + NADH + Glutaryl-CoA  (cytosol)
   Genes: NC_011144_1_149145_152048 or NC_011144_1_152124_153395 or NC_011144_1_1950188_1948800 or NC_011144_1_3781270_3779891

9. dihydrolipoylprotein:NAD+ oxidoreductase (rxn06493_c0), EC 1.8.1.4, 1.6.4.3
   NAD + Dihydrolipolprotein <-> H+ + NADH + Lipoylprotein  (cytosol)
   Genes: NC_011144_1_1950188_1948800 or NC_011144_1_3781270_3779891

10. 2-Oxoglutarate dehydrogenase complex (rxn08094_c0), EC 1.2.4.2
   NAD + 2-Oxoglutarate + CoA -> CO2 + NADH + Succinyl-CoA  (cytosol)
   Genes: NC_011144_1_149145_152048 or NC_011144_1_152124_153395 or NC_011144_1_1950188_1948800 or NC_011144_1_3781270_3779891

11. enzyme N6-(dihydrolipoyl)lysine:NAD+ oxidoreductase (rxn15694_c0), EC 1.8.1.4, 1.6.4.3
   NAD + Dihydrolipoamide-E <-> H+ + NADH + Enzyme N6-(lipoyl)lysine  (cytosol)
   Genes: NC_011144_1_1950188_1948800 or NC_011144_1_3781270_3779891